One subsystem of AGORA2 Moraxella catarrhalis 46P47B1, a genome-scale metabolic model of Moraxella catarrhalis 46P47B1, version 2.01: 11 reactions and 10 genes.
Reactions are grouped by the subsystem they have in other AGORA2 strains.

1. adenylsuccinate lyase, EC 4.3.2.2
   N6-(1,2-Dicarboxyethyl)-AMP ⇌ AMP + Fumarate  (cytoplasm)
   Genes: purB or E9M_RS05505 or purB or E9M_RS05505

2. adenylosuccinate lyase, EC 4.3.2.2
   (S)-2-[5-Amino-1-(5-phospho-D-ribosyl)imidazole-4-carboxamido]succinate ⇌ 5-Amino-1-(5-Phospho-D-ribosyl)imidazole-4-carboxamide + Fumarate  (cytoplasm)
   Genes: E9M_RS05505 or purB or E9M_RS05505 or purB

3. Phosphoribosylaminoimidazolecarboxamide Formyltransferase, EC 2.1.2.3
   10-Formyltetrahydrofolate + 5-Amino-1-(5-Phospho-D-ribosyl)imidazole-4-carboxamide ⇌ 5-Formamido-1-(5-phospho-D-ribosyl)imidazole-4-carboxamide + 5,6,7,8-Tetrahydrofolate  (cytoplasm)
   Genes: 857578.3.1214_12.peg

4. IMP Cyclohydrolase, EC 2.1.2.3, 3.5.4.10
   H2O + IMP ⇌ 5-Formamido-1-(5-phospho-D-ribosyl)imidazole-4-carboxamide  (cytoplasm)
   Genes: 857578.3.1214_12.peg

5. Glutamine Phosphoribosyldiphosphate Amidotransferase, EC 2.4.2.14
   L-glutamine + H2O + 5-Phospho-alpha-D-ribose 1-diphosphate → L-glutamate + Diphosphate + 5-Phospho-beta-D-ribosylamine  (cytoplasm)
   Genes: 857578.3.1601.peg

6. phosphoribosylglycinamide synthetase, EC 6.3.4.13
   ATP + Glycine + 5-Phospho-beta-D-ribosylamine → ADP + N1-(5-Phospho-D-ribosyl)glycinamide + H+ + phosphate  (cytoplasm)
   Genes: 857578.3.1560.peg

7. phosphoribosylglycinamide formyltransferase, irreversible, EC 2.1.2.2
   10-Formyltetrahydrofolate + N1-(5-Phospho-D-ribosyl)glycinamide → N2-Formyl-N1-(5-phospho-D-ribosyl)glycinamide + H+ + 5,6,7,8-Tetrahydrofolate  (cytoplasm)
   Genes: 857578.3.429_3.peg

8. Phosphoribosylformylglycinamidine Synthase, EC 6.3.5.3
   ATP + N2-Formyl-N1-(5-phospho-D-ribosyl)glycinamide + L-glutamine + H2O → ADP + 2-(Formamido)-N1-(5-phospho-D-ribosyl)acetamidine + L-glutamate + H+ + phosphate  (cytoplasm)
   Genes: 857578.3.716_5_6.peg or 857578.3.716_5_6.peg

9. phosphoribosylaminoimidazole synthase, EC 6.3.3.1
   ATP + 2-(Formamido)-N1-(5-phospho-D-ribosyl)acetamidine → ADP + 5-amino-1-(5-phospho-D-ribosyl)imidazole + 2 H+ + phosphate  (cytoplasm)
   Genes: 857578.3.430_8.peg

10. Phosphoribosylaminoimidazole carboxylase, EC 4.1.1.21
   5-amino-1-(5-phospho-D-ribosyl)imidazole + ATP + Bicarbonate → 5-amino-1-(5-phospho-D-ribosyl)imidazole-4-carboxylate + ADP + H+ + phosphate  (cytoplasm)
   Genes: 857578.3.598_15.peg

11. phosphoribosylaminoimidazolesuccinocarboxamide synthase, EC 6.3.2.6
   5-amino-1-(5-phospho-D-ribosyl)imidazole-4-carboxylate + L-aspartate + ATP → (S)-2-[5-Amino-1-(5-phospho-D-ribosyl)imidazole-4-carboxamido]succinate + ADP + H+ + phosphate  (cytoplasm)
   Genes: 857578.3.1091_10.peg

Genes: purB, E9M_RS05505, 857578.3.1214_12.peg, 857578.3.598_15.peg, 857578.3.429_3.peg, 857578.3.1601.peg, 857578.3.1560.peg, 857578.3.430_8.peg, 857578.3.1091_10.peg, 857578.3.716_5_6.peg

Subsystem: Purine synthesis